One subsystem of Path2Models BMID000000142636, a genome-scale metabolic model of Corynebacterium pseudotuberculosis 258: 1 reaction and 1 gene.
The model assigns no subsystems; reactions are grouped by the KEGG pathway of their KEGG reaction, so a group may be only a fragment of its pathway. Arrows are two-way because the pipeline did not curate directions.

reaction | equation | compartment | EC | gene rule | PMID
GDPmannose:dolichyl-phosphate O-beta-D-mannosyltransferase | H(+) + GDP-alpha-D-mannose + Dolichyl phosphate <=> Dolichyl phosphate D-mannose + GDP(2-) | intracellular | 2.4.1.83 | Cp258_1030 | -

Subsystem: N-Glycan biosynthesis